Path2Models BMID000000141281: Tyrosine metabolism
Organism: Lactococcus garvieae (strain ATCC 49156 / DSM 6783 / NCIMB 13208 / YT-3)
4 reactions and 4 genes.
The model assigns no subsystems; reactions are grouped by the KEGG pathway of their KEGG reaction, so a group may be only a fragment of its pathway. Arrows are two-way because the pipeline did not curate directions.

1. 3,4-dihydroxyphenylethyleneglycol:NAD+ oxidoreductase, EC 1.1.1.1
   3,4-dihydroxyphenylethyleneglycol + NAD(+) <=> H(+) + NADH(2-) + 3,4-dihydroxymandelaldehyde  (intracellular)
   Genes: LCGT_1862 or MetaCyc_GH14_204_MONOMER or MetaCyc_GH14_1434_MONOMER
   KEGG R04880

2. 4-hydroxyphenylacetate,NADH:oxygen oxidoreductase (3-hydroxylating), EC 1.14.14.9
   H2O + (3,4-dihydroxyphenyl)acetate + NAD(+) <=> H(+) + NADH(2-) + dioxygen + 4-hydroxyphenylacetate  (intracellular)
   Genes: LCGT_0012
   KEGG R02698

3. 3-Hydroxyphenylacetate,NADH:oxygen oxidoreductase (3-hydroxylating), EC 1.14.14.9
   H2O + (3,4-dihydroxyphenyl)acetate + NAD(+) <=> H(+) + NADH(2-) + 3-hydroxyphenylacetate + dioxygen  (intracellular)
   Genes: LCGT_0012
   KEGG R03299

4. 4-Hydroxyphenylethanol:NAD+ oxidoreductase, EC 1.1.1.1, 1.1.1.90
   H(+) + NADH(2-) + (4-hydroxyphenyl)acetaldehyde <=> 2-(4-hydroxyphenyl)ethanol + NAD(+)  (intracellular)
   Genes: MetaCyc_GH14_204_MONOMER or MetaCyc_GH14_1434_MONOMER
   KEGG R04304

Genes: LCGT_1862, MetaCyc_GH14_204_MONOMER, MetaCyc_GH14_1434_MONOMER, LCGT_0012